Pathway: beta-Lactam resistance - Mesorhizobium sp. PAMC28654
KEGG pathway mesi01501
Organism: Mesorhizobium sp. PAMC28654 (Prokaryotes > Bacteria > Alphaproteobacteria > Mesorhizobium)
Derived from the reference map by orthology, which does not show that the pathway is active here.
Only part of this genome's gene assignments is listed here.
Class: Human Diseases > Drug resistance: antimicrobial

The beta-lactam antibiotics are the most widely used group of antibiotics, which exert their effect by interfering with the structural crosslinking of peptidoglycans in bacterial cell walls. Over the past decades, a rapid increase in the number of beta-lactam-resistant clinical isolates is observed. Bacterial resistance to beta-lactam antibiotics can be achieved by any of the following strategies: producing inactivating enzymes called beta-lactamases, altering the beta-lactam targets of penicillin-binding proteins (PBPs), reducing transport of beta-lactams into the periplasmic space via changes in porins, and using the mechanisms for exclusion of beta-lactams by way of efflux pumps. Resistance may result from intrinsic properties of organisms, through gene mutations, and through plasmid- and transposon-specified genes.

[Interactions and regulation (reference wiring, genes placed by orthology)]
- blaOXA inhibits beta-Lactam antibiotics.
- beta-Lactam antibiotics inhibits LGH82_10105 [mrcA] and the complex of LGH82_05100 [acrA] + LGH82_01150 [tolC].
- beta-Lactam antibiotics indirectly activates LGH82_10350 [oppF].
- LGH82_10350 [oppF] indirectly activates nagZ.
- bla inhibits beta-Lactam antibiotics.

[Genes]
- nagZ (LGH82_01215): beta-N-acetylhexosaminidase [K01207; EC 3.2.1.52]
- LGH82_05100: efflux RND transporter periplasmic adaptor subunit [K03585]
- LGH82_10105: penicillin-binding protein 1A [K05366; EC 2.4.99.28, 3.4.16.4]
- LGH82_10350: ABC transporter ATP-binding protein [K10823]
- LGH82_01150: TolC family outer membrane protein [K12340]
- bla (LGH82_20840): beta-lactamase class A [K17836; EC 3.5.2.6]
- blaOXA (LGH82_01595): beta-lactamase class D [K17838; EC 3.5.2.6]
